Sulfur metabolism in Rickettsia australis (strain Cutlack)
Subsystem of Path2Models BMID000000141322, a genome-scale metabolic model of Rickettsia australis (strain Cutlack). It holds 2 reactions and 1 gene.
The model assigns no subsystems; reactions are grouped by the KEGG pathway of their KEGG reaction, so a group may be only a fragment of its pathway. Arrows are two-way because the pipeline did not curate directions.

reaction | equation | compartment | EC | gene rule | PMID
MNXR966_i: 3'-Phospho-5'-adenylyl sulfate 3'-phosphohydrolase | H2O + 3'-phosphoadenosine-5'-phosphosulfate <=> adenosine 5'-phosphosulfate + phosphate | intracellular | 3.1.3.7 | MC5_05920 | -
MNXR513_i: ATP:adenylylsulfate 3'-phosphotransferase | H(+) + 3'-phosphoadenosine-5'-phosphosulfate + ADP <=> adenosine 5'-phosphosulfate + ATP | intracellular | 2.7.1.25 | MC5_05920 | -